One subsystem of AGORA2 Streptococcus agalactiae SS1014, a genome-scale metabolic model of Streptococcus agalactiae SS1014, version 2.01: 11 reactions and 11 genes.

- Acetyl-CoA + Butanoyl-CoA <=> 3-Oxohexanoyl-CoA + CoA in the cytosol. acetyl-CoA C-acyltransferase (butanoyl-CoA) (r) (EC 2.3.1.16), encoded by GBS1014_RS07085 or (GBS1014_RS07085 or WP_000796107.1). MetaNetX MNXR343.
- Acetyl-CoA + Hexanoyl-CoA (n-C6:0CoA) <=> 3-Oxooctanoyl-CoA + CoA in the cytosol. acetyl-CoA C-acyltransferase (hexanoyl-CoA) (r) (EC 2.3.1.16), encoded by GBS1014_RS07085. MetaNetX MNXR344.
- Acetyl-CoA + Octanoyl-CoA (n-C8:0CoA) <=> 3-Oxodecanoyl-CoA + CoA in the cytosol. acetyl-CoA C-acyltransferase (octanoyl-CoA) (r) (EC 2.3.1.16), encoded by GBS1014_RS07085. MetaNetX MNXR345.
- Acetyl-CoA + Decanoyl-CoA (n-C10:0CoA) <=> 3-Oxododecanoyl-CoA + CoA in the cytosol. acetyl-CoA C-acyltransferase (decanoyl-CoA) (r) (EC 2.3.1.16), encoded by GBS1014_RS07085. MetaNetX MNXR346.
- Acetyl-CoA + Dodecanoyl-CoA (n-C12:0CoA) <=> 3-Oxotetradecanoyl-CoA + CoA in the cytosol. acetyl-CoA C-acyltransferase (dodecanoyl-CoA) (r) (EC 2.3.1.16), encoded by GBS1014_RS07085. MetaNetX MNXR347.
- Acetyl-CoA + Tetradecanoyl-CoA (n-C14:0CoA) <=> 3-oxopalmitoyl-CoA(4-) + CoA in the cytosol. acetyl-CoA C-acyltransferase (tetradecanoyl-CoA) (r) (EC 2.3.1.16), encoded by GBS1014_RS07085. MetaNetX MNXR348.
- acyl carrier protein + Acetyl-CoA <=> Acetyl-ACP + CoA in the cytosol. Acetyl Coenzyme A Acp Transacylase (EC 2.3.1.38), encoded by GBS1014_RS07625 and (GBS1014_RS07600 or GBS1014_RS06245). MetaNetX MNXR35617.
- (S)-3-Hydroxyacyl-CoA + NAD+ <=> 3-Oxoacyl-CoA + H+ + NADH in the cytosol. (3S)-3-Hydroxyacyl-CoA:NAD+ oxidoreductase, encoded by GBS1014_RS01995.
- 3-Hydroxybutanoyl-CoA + NADP+ <=> Acetoacetyl-CoA + 2 H+ + NADPH in the cytosol. (S)-3-Hydroxybutanoyl-CoA:NADP+ oxidoreductase, encoded by GBS1014_RS01995 or WP_000153113.1.
- acyl carrier protein + Malonyl-CoA <=> CoA + Malonyl-[acyl-carrier protein] in the cytosol. Malonyl Coenzyme A-Acp Transacylase (EC 2.3.1.85), encoded by GBS1014_RS07610 or fabD. MetaNetX MNXR35619.
- O2 + Palmitoyl-CoA (n-C16:0CoA) + All-trans-Retinol => Retinyl Palmitate + CoA + H2O in the cytosol. Palmitoyl-CoA:retinol O-acyltransferase, encoded by GBS1014_RS04415 or WP_032455489.1.

Genes: GBS1014_RS07085, WP_000796107.1, GBS1014_RS07625, GBS1014_RS07600, GBS1014_RS06245, GBS1014_RS01995, WP_000153113.1, GBS1014_RS07610, fabD, GBS1014_RS04415, WP_032455489.1

Subsystem: Fatty acid oxidation